Lysine biosynthesis in Limosilactobacillus fermentum
Subsystem of 1613.511 (emmamglass/ProbioticsAndWomensHealth), a genome-scale metabolic model of Limosilactobacillus fermentum. It holds 12 reactions and 17 genes.
The model file names no subsystems; reactions are grouped by the subsystem or pathway that their identifiers have in BiGG, VMH, KEGG or MetaCyc, so a group may be only a fragment of its pathway.
Identifiers like lfe:LAF_0136 are KEGG genes, often of other species, which seem to stand in for this genome's matching genes.

1. Acetyl-L,L-diaminopimelate aminotransferase, EC 2.6.1.-
   N-acetyl-LL-2,6-diaminopimelate + 2-Oxoglutarate <=> L-2-Acetamido-6-oxopimelate + L-Glutamate  (cytosol)
   Genes: lfe:LAF_0136 or lfe:LAF_0859 or lfe:LAF_0031

2. 2-Aminoadipic Aminotransferase, EC 2.6.1.39
   L-2-Aminoadipate + 2-Oxoglutarate <=> 2-Oxoadipate + L-Glutamate  (cytosol)
   Genes: lfe:LAF_1013 or scd:Spica_0930

3. N-Succinyl-L-2,6-Diaminoheptanedioate:2-Oxoglutarate Amino-Transferase, EC 2.6.1.17
   2-Oxoglutarate + N-Succinyl-L-2,6-diaminopimelate <=> N-Succinyl-L-2-amino-6-oxopimelate + L-Glutamate  (cytosol)
   Genes: lfr:LC40_0488

4. Acetyl-CoA:L-2,3,4,5-tetrahydrodipicolinate N2-acetyltransferase, EC 2.3.1.89
   tetrahydrodipicolinate + H2O + Acetyl-CoA <=> L-2-Acetamido-6-oxopimelate + CoA  (cytosol)
   Genes: lfe:LAF_0855 or lagl:BEN83_01425

5. (S)-2,3,4,5-tetrahydropyridine-2,6-dicarboxylate:NAD(P)+ oxidoreductase, EC 1.3.1.26
   NAD + tetrahydrodipicolinate <=> Dihydrodipicolinate + NADH + H+  (cytosol)
   Genes: lor:AYI71_14600

6. (S)-2,3,4,5-tetrahydropyridine-2,6-dicarboxylate:NAD(P)+ oxidoreductase, EC 1.3.1.26
   NADP + tetrahydrodipicolinate <=> NADPH + H+ + Dihydrodipicolinate  (cytosol)
   Genes: lor:AYI71_14600

7. N-Succinyl-LL-2,6-diaminoheptanedioate amidohydrolase, EC 3.5.1.18
   N-Succinyl-L-2,6-diaminopimelate + H2O <=> LL-2,6-Diaminopimelate + Succinate  (cytosol)
   Genes: lfr:LC40_0667 or lfe:LAF_0056

8. N6-Acetyl-LL-2,6-diaminoheptanedioate amidohydrolase, EC 3.5.1.47
   N-acetyl-LL-2,6-diaminopimelate + H2O <=> LL-2,6-Diaminopimelate + Acetate  (cytosol)
   Genes: lff:LBFF_0905

9. DAPE, EC 5.1.1.7
   LL-2,6-Diaminopimelate <=> meso-2,6-Diaminopimelate  (cytosol)
   Genes: lfe:LAF_0852

10. Udp-N-Acetylmuramoyl-L-Alanyl-D-Glutamate:(L)-Meso-2,6-Diaminoheptanedioate Gamma-Ligase (Adp-Forming), EC 6.3.2.13
   meso-2,6-Diaminopimelate + UDP-N-acetylmuramoyl-L-alanyl-D-glutamate + ATP => UDP-N-acetylmuramoyl-L-alanyl-D-gamma-glutamyl-meso-2-6-diaminopimelate + ADP + Phosphate + H+  (cytosol)
   Genes: lcb:LCABL_02120

11. UDP-N-acetylmuramoyl-L-alanyl-D-glutamyl-meso-2,6-diaminopimeloyl-D-alanyl-D-alanine synthetase, EC 6.3.2.10, 6.3.2.15
   Ala-Ala + ATP + UDP-N-acetylmuramoyl-L-alanyl-D-gamma-glutamyl-meso-2-6-diaminopimelate <=> UDP-N-acetylmuramoyl-L-alanyl-D-glutamyl-6-carboxy-L-lysyl-D-alanyl- D-alanine + ADP + Phosphate + H+  (cytosol)
   Genes: kim:G3T16_04170 or lff:LBFF_0229

12. DAP-decarboxylase, EC 4.1.1.20
   H+ + meso-2,6-Diaminopimelate => CO2 + L-Lysine  (cytosol)
   Genes: lfe:LAF_0854

Genes: lcb:LCABL_02120, lfe:LAF_0136, lfe:LAF_0859, lfe:LAF_0031, kim:G3T16_04170, lff:LBFF_0229, lfe:LAF_0855, lagl:BEN83_01425, lor:AYI71_14600, lfr:LC40_0667, lfe:LAF_0056, lfe:LAF_1013, scd:Spica_0930, lff:LBFF_0905, lfe:LAF_0852, lfe:LAF_0854, lfr:LC40_0488